Amino sugar and nucleotide sugar metabolism - Methylomonas sp. LL1
KEGG pathway mell00520
Organism: Methylomonas sp. LL1 (Prokaryotes > Bacteria > other Gammaproteobacteria > Methylomonas)
The steps and any description are KEGG's general ones. This genome's genes are matched to them by orthology.
Class: Metabolism > Glycan biosynthesis and metabolism

## UDP-MurNAc biosynthesis, Fru-6P => UDP-MurNAc (module M00995, complete in this genome)
(1) D-Fructose 6-phosphate => D-Glucosamine 6-phosphate. L-Glutamine + D-Fructose 6-phosphate <=> L-Glutamate + D-Glucosamine 6-phosphate (R00768, EC 2.6.1.16). Catalysed by glutamine---fructose-6-phosphate transaminase (isomerizing): glmS (IVG45_15905).
(2) D-Glucosamine 6-phosphate <=> alpha-D-Glucosamine 1-phosphate. alpha-D-Glucosamine 1-phosphate <=> D-Glucosamine 6-phosphate (R02060, EC 5.4.2.10). Catalysed by phosphoglucosamine mutase: glmM (IVG45_00620).
(3) alpha-D-Glucosamine 1-phosphate => N-Acetyl-alpha-D-glucosamine 1-phosphate. Acetyl-CoA + alpha-D-Glucosamine 1-phosphate <=> CoA + N-Acetyl-alpha-D-glucosamine 1-phosphate (R05332, EC 2.3.1.157). Catalysed by bifunctional UDP-N-acetylglucosamine pyrophosphorylase / glucosamine-1-phosphate N-acetyltransferase: glmU (IVG45_15910).
(4) N-Acetyl-alpha-D-glucosamine 1-phosphate => UDP-N-acetyl-alpha-D-glucosamine. UTP + N-Acetyl-alpha-D-glucosamine 1-phosphate <=> Diphosphate + UDP-N-acetyl-alpha-D-glucosamine (R00416, EC 2.7.7.23). Catalysed by bifunctional UDP-N-acetylglucosamine pyrophosphorylase / glucosamine-1-phosphate N-acetyltransferase: glmU.
(5) UDP-N-acetyl-alpha-D-glucosamine => UDP-N-acetyl-3-(1-carboxyvinyl)-D-glucosamine. Phosphoenolpyruvate + UDP-N-acetyl-alpha-D-glucosamine <=> UDP-N-acetyl-3-(1-carboxyvinyl)-D-glucosamine + Orthophosphate (R00660, EC 2.5.1.7). Catalysed by UDP-N-acetylglucosamine 1-carboxyvinyltransferase: murA (IVG45_17800).
(6) UDP-N-acetyl-3-(1-carboxyvinyl)-D-glucosamine => UDP-N-acetylmuramate. UDP-N-acetylmuramate + NAD+ <=> UDP-N-acetyl-3-(1-carboxyvinyl)-D-glucosamine + NADH + H+ (R03191, EC 1.3.1.98). Catalysed by UDP-N-acetylmuramate dehydrogenase: murB (IVG45_16835). Alternatively: UDP-N-acetylmuramate + NADP+ <=> UDP-N-acetyl-3-(1-carboxyvinyl)-D-glucosamine + NADPH + H+ (R03192, EC 1.3.1.98). Catalysed by UDP-N-acetylmuramate dehydrogenase: murB.

## UDP-Glc biosynthesis, Glc => UDP-Glc (module M00549, complete in this genome)
(1) alpha-D-Glucose => alpha-D-Glucose 6-phosphate. ATP + alpha-D-Glucose <=> ADP + alpha-D-Glucose 6-phosphate (R01786, EC 2.7.1.2). Catalysed by glucokinase: glk (IVG45_19695). Alternatively: Polyphosphate + alpha-D-Glucose <=> Polyphosphate + alpha-D-Glucose 6-phosphate (R02189, EC 2.7.1.63). Catalysed by polyphosphate glucokinase: IVG45_21725.
(2) alpha-D-Glucose 6-phosphate <=> D-Glucose 1-phosphate. D-Glucose 1-phosphate <=> alpha-D-Glucose 6-phosphate (R00959, EC 5.4.2.2). Catalysed by phosphoglucomutase: IVG45_15700; phosphomannomutase / phosphoglucomutase: IVG45_21860.
(3) D-Glucose 1-phosphate <=> UDP-glucose. UTP + D-Glucose 1-phosphate <=> Diphosphate + UDP-glucose (R00289, EC 2.7.7.9). Catalysed by UTP--glucose-1-phosphate uridylyltransferase: galU (IVG45_02570).

## UDP-MurNAc biosynthesis, anhMurNAc => UDP-MurNAc (module M00996, complete in this genome)
(1) 1,6-Anhydro-N-acetyl-beta-muramate => N-Acetylmuramic acid 6-phosphate. ATP + 1,6-Anhydro-N-acetyl-beta-muramate + H2O <=> ADP + N-Acetylmuramic acid 6-phosphate (R12755, EC 2.7.1.170). Catalysed by anhydro-N-acetylmuramic acid kinase: IVG45_14110.
(2) N-Acetylmuramic acid 6-phosphate => N-Acetylmuramate. N-Acetylmuramic acid 6-phosphate + H2O <=> N-Acetylmuramate + Orthophosphate (R11785, EC 3.1.3.105). Catalysed by N-acetyl-D-muramate 6-phosphate phosphatase: IVG45_10960.
(3) N-Acetylmuramate => N-Acetylmuramic acid alpha-1-phosphate. N-Acetylmuramate + ATP <=> N-Acetylmuramic acid alpha-1-phosphate + ADP (R11024, EC 2.7.1.221). Catalysed by N-acetylmuramate 1-kinase: IVG45_11520.
(4) N-Acetylmuramic acid alpha-1-phosphate => UDP-N-acetylmuramate. N-Acetylmuramic acid alpha-1-phosphate + UTP <=> UDP-N-acetylmuramate + Diphosphate (R11025, EC 2.7.7.99). Catalysed by N-acetyl-alpha-D-muramate 1-phosphate uridylyltransferase: IVG45_11515.

## GDP-D-Rha4N biosynthesis, Fru-6P => GDP-D-Rha4N (module M01006, complete in this genome)
(1) D-Fructose 6-phosphate <=> D-Mannose 6-phosphate. D-Mannose 6-phosphate <=> D-Fructose 6-phosphate (R00772, EC 5.3.1.8). Catalysed by mannose-1-phosphate guanylyltransferase / mannose-6-phosphate isomerase: IVG45_01495.
(2) D-Mannose 6-phosphate <=> D-Mannose 1-phosphate (R01818, EC 5.4.2.8). Catalysed by phosphomannomutase: IVG45_14090; phosphomannomutase / phosphoglucomutase: IVG45_21860.
(3) D-Mannose 1-phosphate <=> GDP-mannose. GTP + D-Mannose 1-phosphate <=> Diphosphate + GDP-mannose (R00885, EC 2.7.7.13). Catalysed by mannose-1-phosphate guanylyltransferase / mannose-6-phosphate isomerase: IVG45_01495.
(4) GDP-mannose => GDP-4-dehydro-6-deoxy-D-mannose. GDP-mannose <=> GDP-4-dehydro-6-deoxy-D-mannose + H2O (R00888, EC 4.2.1.47). Catalysed by GDPmannose 4,6-dehydratase: gmd (IVG45_18040).
(5) GDP-4-dehydro-6-deoxy-D-mannose => GDP-4-amino-4,6-dideoxy-alpha-D-mannose. GDP-4-amino-4,6-dideoxy-alpha-D-mannose + 2-Oxoglutarate <=> GDP-4-dehydro-6-deoxy-D-mannose + L-Glutamate (R10460, EC 2.6.1.102). Catalysed by perosamine synthetase: IVG45_21940.

## UDP-GlcA/GalA biosynthesis, UDP-Glc => UDP-GlcA => UDP-GalA (module M00999, complete in this genome)
(1) UDP-glucose => UDP-glucuronate. UDP-glucose + H2O + 2 NAD+ <=> UDP-glucuronate + 2 NADH + 2 H+ (R00286, EC 1.1.1.22). Catalysed by UDPglucose 6-dehydrogenase: IVG45_16125.
(2) UDP-glucuronate <=> UDP-D-galacturonate (R01385, EC 5.1.3.6). Catalysed by UDP-glucuronate 4-epimerase: IVG45_02230.

## Further reactions
  UDP-glucose <=> UDP-alpha-D-galactose (R00291, EC 5.1.3.2). Catalysed by UDP-glucose 4-epimerase: galE (IVG45_08140), IVG45_08245.
  UDP-N-acetyl-alpha-D-glucosamine <=> UDP-N-acetyl-D-mannosamine (R00420, EC 5.1.3.14). Catalysed by UDP-N-acetylglucosamine 2-epimerase (non-hydrolysing): wecB (IVG45_21240).
  N-Acetyl-D-glucosamine => N-Acetyl-alpha-D-glucosamine 1-phosphate. N-Acetyl-D-glucosamine + ATP <=> N-Acetyl-alpha-D-glucosamine 1-phosphate + ADP (R08968, EC 2.7.1.162, 2.7.1.-). Catalysed by N-acetylmuramate 1-kinase: IVG45_11520.
  Chitobiose => N-Acetyl-D-glucosamine. Chitobiose + H2O <=> 2 N-Acetyl-D-glucosamine (R00022, EC 3.2.1.52). Catalysed by beta-N-acetylhexosaminidase: nagZ (IVG45_02805).
  alpha-D-Glucose 6-phosphate <=> beta-D-Fructose 6-phosphate (R02740, EC 5.3.1.9). Catalysed by glucose-6-phosphate isomerase: pgi (IVG45_19380).
  alpha-D-Glucose 6-phosphate <=> D-Fructose 6-phosphate (R13199, EC 5.3.1.9). Catalysed by glucose-6-phosphate isomerase: pgi.
  D-Glucose 1-phosphate <=> ADP-glucose. ATP + D-Glucose 1-phosphate <=> Diphosphate + ADP-glucose (R00948, EC 2.7.7.27). Catalysed by glucose-1-phosphate adenylyltransferase: glgC (IVG45_01980), glgC (IVG45_03705).
  D-Glucose 1-phosphate <=> CDP-glucose. CTP + D-Glucose 1-phosphate <=> Diphosphate + CDP-glucose (R00956, EC 2.7.7.33). Catalysed by glucose-1-phosphate cytidylyltransferase: rfbF (IVG45_08320).
  D-Glucose 1-phosphate => dTDP-glucose. dTTP + D-Glucose 1-phosphate <=> Diphosphate + dTDP-glucose (R02328, EC 2.7.7.24). Catalysed by glucose-1-phosphate thymidylyltransferase: rfbA (IVG45_08340).
  D-Fructose => D-Fructose 6-phosphate. ATP + D-Fructose <=> ADP + D-Fructose 6-phosphate (R00760, EC 2.7.1.4). Catalysed by fructokinase: IVG45_21810.

## Modules complete in this genome
  UDP-Glc biosynthesis, Glc => UDP-Glc (M00549)
  UDP-GlcNAc biosynthesis, prokaryotes, Fru-6P => UDP-GlcNAc (M00909)
  UDP-MurNAc biosynthesis, Fru-6P => UDP-MurNAc (M00995)
  UDP-GlcA/GalA biosynthesis, UDP-Glc => UDP-GlcA => UDP-GalA (M00999)
  GDP-D-Rha4N biosynthesis, Fru-6P => GDP-D-Rha4N (M01006)
  UDP-MurNAc biosynthesis, anhMurNAc => UDP-MurNAc (M00996)
  GDP-Man biosynthesis, Fru-6P => GDP-Man (M01000)
